AGORA2 Staphylococcus aureus subsp aureus CIG1605: Ubiquinone and other terpenoid-quinone biosynthesis
Organism: Staphylococcus aureus subsp aureus CIG1605
24 reactions and 11 genes.

1. Hydroxybenzoate octaprenyltransferase, EC 2.5.1.39
   4-hydroxybenzoate + all-trans-Octaprenyl diphosphate => 3-Octaprenyl-4-hydroxybenzoate + Diphosphate  (cytosol)

2. Octaprenyl-hydroxybenzoate decarboxylase, EC 4.1.1.-
   3-Octaprenyl-4-hydroxybenzoate + proton => 2-Octaprenylphenol + Carbon dioxide  (cytosol)

3. 2-Octaprenylphenol hydroxylase (anaerobic)
   2-Octaprenylphenol + 2 ATP + 3 Water + Nicotinamide adenine dinucleotide => 2-Octaprenyl-6-hydroxyphenol + 2 ADP + 3 proton + Nicotinamide adenine dinucleotide - reduced + 2 hydrogenphosphate  (cytosol)

4. 2-octaprenyl-6-hydroxyphenol methylase, EC 2.1.1.222, 2.1.1.64
   2-Octaprenyl-6-hydroxyphenol + S-Adenosyl-L-methionine => 2-Octaprenyl-6-methoxyphenol + S-Adenosyl-L-homocysteine + proton  (cytosol)

5. 2-octaprenyl-6-methoxyphenol hydroxylase (anaerobic), EC 1.14.13.-
   2-Octaprenyl-6-methoxyphenol + 2 ATP + 3 Water + Nicotinamide adenine dinucleotide => 2-Octaprenyl-6-methoxy-1,4-benzoquinol + 2 ADP + 3 proton + Nicotinamide adenine dinucleotide - reduced + 2 hydrogenphosphate  (cytosol)

6. 2-Octaprenyl-6-methoxy-benzoquinol methylase, EC 2.1.1.201
   2-Octaprenyl-6-methoxy-1,4-benzoquinol + S-Adenosyl-L-methionine => 2-Octaprenyl-3-methyl-6-methoxy- 1,4-benzoquinol + S-Adenosyl-L-homocysteine + proton  (cytosol)

7. 2-Octaprenyl-3-methyl-6-methoxy-1,4-benzoquinol hydroxylase (anaerobic), EC 1.14.13.-
   2-Octaprenyl-3-methyl-6-methoxy- 1,4-benzoquinol + 2 ATP + 3 Water + Nicotinamide adenine dinucleotide => 2-Octaprenyl-3-methyl-5-hydroxy-6-methoxy-1,4-benzoquinol + 2 ADP + 3 proton + Nicotinamide adenine dinucleotide - reduced + 2 hydrogenphosphate  (cytosol)

8. 3-Dimethylubiquinonol 3-methyltransferase, EC 2.1.1.64
   2-Octaprenyl-3-methyl-5-hydroxy-6-methoxy-1,4-benzoquinol + S-Adenosyl-L-methionine => S-Adenosyl-L-homocysteine + proton + Ubiquinol-8  (cytosol)

9. S-adenosylmethione,2-demthylmenaquinone methyltransferase (menaquinone 7)
   S-Adenosyl-L-homocysteine + Menaquinol 7 + Nicotinamide adenine dinucleotide phosphate => 2-Demethylmenaquinone 7 + S-Adenosyl-L-methionine + Nicotinamide adenine dinucleotide phosphate - reduced  (cytosol)

10. 1,4-dihydroxy-2-naphthoate polyprenyltransferase, EC 2.5.1.74
   2-Demethylmenaquinone 7 + Carbon dioxide + Nicotinamide adenine dinucleotide - reduced + Diphosphate => 1,4-Dihydroxy-2-naphthoate + all-trans-Heptaprenyl diphosphate + Nicotinamide adenine dinucleotide  (cytosol)

11. 1,4-dihydroxy-2-naphthoate octaprenyltransferase
   1,4-Dihydroxy-2-naphthoate + all-trans-Octaprenyl diphosphate => 2-Demethylmenaquinone 8 + Carbon dioxide + proton + Diphosphate  (cytosol)
   Genes: 931438.3.1539.peg

12. S-adenosylmethione:2-demthylmenaquinone methyltransferase (menaquinone 8)
   2-Demethylmenaquinone 8 + S-Adenosyl-L-methionine <=> S-Adenosyl-L-homocysteine + proton + Menaquinone 8  (cytosol)
   Genes: 931438.3.806.peg or 931438.3.2188.peg

13. 1,4-dihydroxy-2-naphthoate octaprenyltransferase, EC 2.5.1.74
   1,4-Dihydroxy-2-naphthoate + proton + all-trans-Octaprenyl diphosphate => 2-Demethylmenaquinol 8 + Carbon dioxide + Diphosphate  (cytosol)

14. S-adenosylmethione:2-demthylmenaquinole methyltransferase (menaquinone 8), EC 2.1.1.163
   2-Demethylmenaquinol 8 + S-Adenosyl-L-methionine => S-Adenosyl-L-homocysteine + proton + Menaquinol 8  (cytosol)

15. 2 succinyl 6 hydroxy 2 4 cyclohexadiene 1 carboxylate synthase, EC 4.2.99.20, 2.2.1.9
   2-Oxoglutarate + proton + Isochorismate <=> 2-Succinyl-6-hydroxy-2,4-cyclohexadiene-1-carboxylate + Carbon dioxide + Pyruvate  (cytosol)

16. O-succinylbenzoate-CoA synthase, EC 4.2.1.-
   2-Succinyl-6-hydroxy-2,4-cyclohexadiene-1-carboxylate => Water + o-Succinylbenzoate  (cytosol)
   Genes: 931438.3.2579.peg

17. o-succinylbenzoate-CoA ligase, EC 6.2.1.26
   ATP + Coenzyme A + o-Succinylbenzoate => AMP + Diphosphate + O-Succinylbenzoyl-CoA  (cytosol)
   Genes: 931438.3.2580.peg

18. 1,4-dihydroxy-2-naphthoyl-CoA synthase
   proton + O-Succinylbenzoyl-CoA => 1,4-Dihydroxy-2-naphthoyl-CoA + Water  (cytosol)
   Genes: DH35_RS11970

19. 1,4-dihydroxy-2-naphthoyl-CoA hydrolase
   1,4-Dihydroxy-2-naphthoyl-CoA + Water => Coenzyme A + 1,4-Dihydroxy-2-naphthoate + proton  (cytosol)
   Genes: 931438.3.1434.peg

20. naphthoate synthase, EC 4.1.3.36
   O-Succinylbenzoyl-CoA => Coenzyme A + 1,4-Dihydroxy-2-naphthoate  (cytosol)
   Genes: 931438.3.1543.peg

21. 4-hydroxybenzoate:pyruvate ligase, reversible
   4-hydroxybenzoate + Pyruvate <=> chorismate  (cytosol)

22. isochorismate synthase, EC 5.4.99.6
   chorismate <=> Isochorismate  (cytosol)
   Genes: 931438.3.1540.peg

23. 2-succinyl-5-enolpyruvyl-6-hydroxy-3-cyclohexene-1-carboxylic-acid synthase, EC 2.2.1.9
   2-Oxoglutarate + proton + Isochorismate => 2-Succinyl-5-enolpyruvyl-6-hydroxy-3-cyclohexene-1-carboxylate + Carbon dioxide  (cytosol)
   Genes: 931438.3.1541.peg

24. 2-succinyl-6-hydroxy-2,4-cyclohexadiene-1-carboxylate synthase, EC 4.2.99.20
   2-Succinyl-5-enolpyruvyl-6-hydroxy-3-cyclohexene-1-carboxylate => 2-Succinyl-6-hydroxy-2,4-cyclohexadiene-1-carboxylate + Pyruvate  (cytosol)
   Genes: 931438.3.1542.peg